Cardiolipin Biosynthesis CL(18:1(11Z)/18:2(9Z,12Z)/18:2(9Z,12Z)/22:5(7Z,10Z,13Z,16Z,19Z)) (SMP0078893, PW079909)

Organism: Bos taurus
Category: Metabolic

Description
Cardiolipin (CL) is an important component of the inner mitochondrial membrane where it constitutes about 20% of the total lipid composition. It is essential for the optimal function of numerous enzymes that are involved in mitochondrial energy metabolism. (Wikipedia) Cardiolipin biosynthesis occurs mainly in the mitochondria, but there also exists an alternative synthesis route for CDP-diacylglycerol that takes place in the endoplasmic reticulum. This second route may supplement this pathway. All membrane-localized enzymes are coloured dark green in the image. First, dihydroxyacetone phosphate (or glycerone phosphate) from glycolysis is used by the cytosolic enzyme glycerol-3-phosphate dehydrogenase [NAD(+)] to synthesize sn-glycerol 3-phosphate. Second, the mitochondrial outer membrane enzyme glycerol-3-phosphate acyltransferase esterifies an acyl-group to the sn-1 position of sn-glycerol 3-phosphate to form 1-acyl-sn-glycerol 3-phosphate (lysophosphatidic acid or LPA). Third, the enzyme 1-acyl-sn-glycerol-3-phosphate acyltransferase converts LPA into phosphatidic acid (PA or 1,2-diacyl-sn-glycerol 3-phosphate) by esterifying an acyl-group to the sn-2 position of the glycerol backbone. PA is then transferred to the inner mitochondrial membrane to continue cardiolipin synthesis. Fourth, magnesium-dependent phosphatidate cytidylyltransferase catalyzes the conversion of PA into CDP-diacylglycerol. Fifth, CDP-diacylglycerol--glycerol-3-phosphate 3-phosphatidyltransferase synthesizes phosphatidylglycerophosphate (PGP). Sixth, phosphatidylglycerophosphatase and protein-tyrosine phosphatase dephosphorylates PGP to form phosphatidylglycerol (PG). Last, cardiolipin synthase catalyzes the synthesis of cardiolipin by transferring a phosphatidyl group from a second CDP-diacylglycerol to PG. It requires a divalent metal cation cofactor.

Proteins
Glycerol-3-phosphate dehydrogenase [NAD(+)], cytoplasmic (GPD1, Q5EA88); Phosphatidate cytidylyltransferase 2 (CDS2, A0JNC1); Dihydroxyacetone phosphate acyltransferase (GNPAT, A4IF87); CDP-diacylglycerol--glycerol-3-phosphate 3-phosphatidyltransferase, mitochondrial (PGS1, Q2KJ28); CRLS1 protein (CRLS1, A5PJS7); Protein tyrosine phosphatase, mitochondrial 1 (PTPMT1, Q2NKZ7); 1-acyl-sn-glycerol-3-phosphate acyltransferase delta (AGPAT4, Q5E9R2)

Metabolites
CDP-DG(18:1(11Z)/18:2(9Z,12Z)); CDP-DG(18:2(9Z,12Z)/22:5(7Z,10Z,13Z,16Z,19Z)); CL(18:1(11Z)/18:2(9Z,12Z)/18:2(9Z,12Z)/22:5(7Z,10Z,13Z,16Z,19Z)); Coenzyme A; Cytidine monophosphate; Cytidine triphosphate; Dihydroxyacetone phosphate; Glycerol 3-phosphate; Hydrogen Ion; LPA(18:1(11Z)/0:0); Linoleoyl-CoA; NAD; NADH; PA(18:1(11Z)/18:2(9Z,12Z)); PG(18:1(11Z)/18:2(9Z,12Z)); PGP(18:1(11Z)/18:2(9Z,12Z)); Phosphate; Pyrophosphate; Water; cis-Vaccenoyl-CoA

Reactions
1. NADH + Dihydroxyacetone phosphate + Hydrogen Ion => NAD + Glycerol 3-phosphate; enzyme: Glycerol-3-phosphate dehydrogenase [NAD(+)], cytoplasmic (GPD1)
2. Glycerol 3-phosphate + cis-Vaccenoyl-CoA => Coenzyme A + LPA(18:1(11Z)/0:0); enzyme: Dihydroxyacetone phosphate acyltransferase (GNPAT)
3. Linoleoyl-CoA + LPA(18:1(11Z)/0:0) => Coenzyme A + PA(18:1(11Z)/18:2(9Z,12Z)); enzyme: 1-acyl-sn-glycerol-3-phosphate acyltransferase delta (AGPAT4)
4. Transport: PA(18:1(11Z)/18:2(9Z,12Z)) [Mitochondrial Outer Membrane] => PA(18:1(11Z)/18:2(9Z,12Z)) [Mitochondrial Inner Membrane]
5. PA(18:1(11Z)/18:2(9Z,12Z)) + Cytidine triphosphate => CDP-DG(18:1(11Z)/18:2(9Z,12Z)) + Pyrophosphate; enzyme: Phosphatidate cytidylyltransferase 2 (CDS2); EC 2.7.7.41
6. CDP-DG(18:1(11Z)/18:2(9Z,12Z)) + Glycerol 3-phosphate => Cytidine monophosphate + PGP(18:1(11Z)/18:2(9Z,12Z)); enzyme: CDP-diacylglycerol--glycerol-3-phosphate 3-phosphatidyltransferase, mitochondrial (PGS1); EC 2.7.8.5
7. PGP(18:1(11Z)/18:2(9Z,12Z)) + Water => PG(18:1(11Z)/18:2(9Z,12Z)) + Phosphate; enzyme: Protein tyrosine phosphatase, mitochondrial 1 (PTPMT1)
8. CDP-DG(18:2(9Z,12Z)/22:5(7Z,10Z,13Z,16Z,19Z)) + PG(18:1(11Z)/18:2(9Z,12Z)) => Cytidine monophosphate + CL(18:1(11Z)/18:2(9Z,12Z)/18:2(9Z,12Z)/22:5(7Z,10Z,13Z,16Z,19Z)); enzyme: CRLS1 protein (CRLS1)

Linked pathways
Glycolysis via Dihydroxyacetone phosphate